Glycolysis/gluconeogenesis in Shewanella baltica
Subsystem of Shewanella_baltica_S14_bc11_testmultiplegenomes (TheMEMOLab/SalmonMicrobialGenomeAtlas_SMGA), a genome-scale metabolic model of Shewanella baltica. It holds 28 reactions and 28 genes.

reaction | equation | compartment | EC | gene rule | PMID
ALCD2x: alcohol dehydrogenase (ethanol) | Ethanol + NAD+ <=> Acetaldehyde + H+ + NADH | cytosol | 1.1.1.1, 1.1.1.71 | Shewanella_baltica_S14_bc11__testmultiplegenomes.RAST.CDS.1283 or Shewanella_baltica_S14_bc11__testmultiplegenomes.RAST.CDS.708 or Shewanella_baltica_S14_bc11__testmultiplegenomes.RAST.CDS.1977 or Shewanella_baltica_S14_bc11__testmultiplegenomes.RAST.CDS.2409 | -
ALDD2x: Aldehyde Dehydrogenase (Acetaldehyde, NAD) | Acetaldehyde + H2O + NAD+ => Acetate + 2 H+ + NADH | cytosol | 1.2.1.3, 1.2.1.5 | Shewanella_baltica_S14_bc11__testmultiplegenomes.RAST.CDS.3556 or Shewanella_baltica_S14_bc11__testmultiplegenomes.RAST.CDS.4341 | -
ACS: Acetyl Coenzyme A Synthetase | Acetate + ATP + CoA => Acetyl-CoA + AMP + Diphosphate | cytosol | 6.2.1.1 | Shewanella_baltica_S14_bc11__testmultiplegenomes.RAST.CDS.2746 | -
PDHbr: pyruvate dehydrogenase (dihydrolipoamide) reversible | S-Acetyldihydrolipoamide + CoA <=> Acetyl-CoA + dihydrolipoamide | cytosol | 2.3.1.12, 2.3.1.168 | Shewanella_baltica_S14_bc11__testmultiplegenomes.RAST.CDS.434 | -
PDHc: pyruvate dehydrogenase (dihydrolipoamide dehydrogenase) | dihydrolipoamide + NAD+ => H+ + lipoamide + NADH | cytosol | - | Shewanella_baltica_S14_bc11__testmultiplegenomes.RAST.CDS.435 or Shewanella_baltica_S14_bc11__testmultiplegenomes.RAST.CDS.435 | -
PDHa: pyruvate dehydrogenase (lipoamide) | H+ + lipoamide + Pyruvate => S-Acetyldihydrolipoamide + CO2 | cytosol | 1.2.4.1 | - | -
ENO: Enolase | D-Glycerate 2-phosphate <=> H2O + Phosphoenolpyruvate | cytosol | 4.2.1.11 | Shewanella_baltica_S14_bc11__testmultiplegenomes.RAST.CDS.1191 | -
PYK: Pyruvate Kinase | ADP + H+ + Phosphoenolpyruvate => ATP + Pyruvate | cytosol | 2.7.1.40 | Shewanella_baltica_S14_bc11__testmultiplegenomes.RAST.CDS.2132 or Shewanella_baltica_S14_bc11__testmultiplegenomes.RAST.CDS.3573 | -
PPS: phosphoenolpyruvate synthase | ATP + H2O + Pyruvate => AMP + 2 H+ + Phosphoenolpyruvate + phosphate | cytosol | 2.7.9.2 | Shewanella_baltica_S14_bc11__testmultiplegenomes.RAST.CDS.1951 | -
r0153: CTP:Pyruvate O2-Phosphotransferase | CDP + H+ + Phosphoenolpyruvate => CTP + Pyruvate | cytosol | - | Shewanella_baltica_S14_bc11__testmultiplegenomes.RAST.CDS.2132 or Shewanella_baltica_S14_bc11__testmultiplegenomes.RAST.CDS.3573 | -
r0165: UTP:Pyruvate O2-Phosphotransferase | H+ + Phosphoenolpyruvate + UDP => Pyruvate + UTP | cytosol | - | Shewanella_baltica_S14_bc11__testmultiplegenomes.RAST.CDS.2132 or Shewanella_baltica_S14_bc11__testmultiplegenomes.RAST.CDS.3573 | -
r0280: DATP:Pyruvate O2-Phosphotransferase | dADP + H+ + Phosphoenolpyruvate => dATP + Pyruvate | cytosol | 2.7.1.40 | Shewanella_baltica_S14_bc11__testmultiplegenomes.RAST.CDS.2132 or Shewanella_baltica_S14_bc11__testmultiplegenomes.RAST.CDS.3573 | -
r0413: DATP:Pyruvate O2-Phosphotransferase | dGDP + H+ + Phosphoenolpyruvate => dGTP + Pyruvate | cytosol | - | Shewanella_baltica_S14_bc11__testmultiplegenomes.RAST.CDS.2132 or Shewanella_baltica_S14_bc11__testmultiplegenomes.RAST.CDS.3573 | -
FBA: Fructose-Bisphosphate Aldolase | D-Fructose 1,6-bisphosphate <=> Dihydroxyacetone phosphate + Glyceraldehyde 3-phosphate | cytosol | 4.1.2.13 | Shewanella_baltica_S14_bc11__testmultiplegenomes.RAST.CDS.866 | -
TPI: Triose-Phosphate Isomerase | Dihydroxyacetone phosphate <=> Glyceraldehyde 3-phosphate | cytosol | 5.3.1.1 | Shewanella_baltica_S14_bc11__testmultiplegenomes.RAST.CDS.1091 | -
GAPD: Glyceraldehyde-3-Phosphate Dehydrogenase | Glyceraldehyde 3-phosphate + NAD+ + phosphate <=> 3-Phospho-D-glyceroyl phosphate + H+ + NADH | cytosol | 1.2.1.12, 1.2.1.59 | Shewanella_baltica_S14_bc11__testmultiplegenomes.RAST.CDS.2159 or Shewanella_baltica_S14_bc11__testmultiplegenomes.RAST.CDS.525 | -
ACYP: Acylphosphatase | 3-Phospho-D-glyceroyl phosphate + H2O => 3-Phospho-D-glycerate + H+ + phosphate | cytosol | 3.6.1.7 | Shewanella_baltica_S14_bc11__testmultiplegenomes.RAST.CDS.2447 or Shewanella_baltica_S14_bc11__testmultiplegenomes.RAST.CDS.2556 | -
PGK: Phosphoglycerate Kinase | 3-Phospho-D-glycerate + ATP <=> 3-Phospho-D-glyceroyl phosphate + ADP | cytosol | 2.7.2.3 | Shewanella_baltica_S14_bc11__testmultiplegenomes.RAST.CDS.865 | -
GAPD_NADP: D-Glyceraldehyde-3-phosphate:NADP+ oxidoreductase(phosphorylating) | Glyceraldehyde 3-phosphate + NADP+ + phosphate <=> 3-Phospho-D-glyceroyl phosphate + H+ + NADPH | cytosol | - | Shewanella_baltica_S14_bc11__testmultiplegenomes.RAST.CDS.2162 | -
PGM: Phosphoglycerate Mutase | D-Glycerate 2-phosphate <=> 3-Phospho-D-glycerate | cytosol | 5.4.2.1, 5.4.2.11, 5.4.2.12 | Shewanella_baltica_S14_bc11__testmultiplegenomes.RAST.CDS.46 | -
FBP: Fructose-Bisphosphatase | D-Fructose 1,6-bisphosphate + H2O => D-Fructose 6-phosphate + phosphate | cytosol | 3.1.3.11 | Shewanella_baltica_S14_bc11__testmultiplegenomes.RAST.CDS.642 | -
G6PI3: beta-D-Glucose 6-phosphate ketol-isomerase | beta-D-glucose 6-phosphate <=> D-Fructose 6-phosphate | cytosol | 5.3.1.9 | Shewanella_baltica_S14_bc11__testmultiplegenomes.RAST.CDS.3449 | -
PGI: Glucose-6-Phosphate Isomerase | D-Glucose 6-phosphate <=> D-Fructose 6-phosphate | cytosol | 5.3.1.9 | Shewanella_baltica_S14_bc11__testmultiplegenomes.RAST.CDS.3449 | -
GALM1r: aldose 1-epimerase (glucose), reversible | beta D-glucose <=> D-glucose | cytosol | - | Shewanella_baltica_S14_bc11__testmultiplegenomes.RAST.CDS.3977 | -
GLGC: glucose-1-phosphate adenylyltransferase | ATP + D-Glucose 1-phosphate + H+ => ADP alpha-D-glucoside(2-) + Diphosphate | cytosol | 2.7.7.27 | Shewanella_baltica_S14_bc11__testmultiplegenomes.RAST.CDS.1296 | -
PGMT: Phosphoglucomutase | D-Glucose 1-phosphate <=> D-Glucose 6-phosphate | cytosol | 5.4.2.2, 5.4.2.5, 5.4.2.8 | Shewanella_baltica_S14_bc11__testmultiplegenomes.RAST.CDS.2152 | -
PGMT2: phosphoglucomutase | beta D-Glucose 1-phosphate <=> beta-D-glucose 6-phosphate | cytosol | - | Shewanella_baltica_S14_bc11__testmultiplegenomes.RAST.CDS.3140 | -
r0392: D-Glyceraldehyde:NAD+ Oxidoreductase Ec:1.2.1.3 | D-Glyceraldehyde + H2O + NAD+ <=> D-glycerate + 2 H+ + NADH | cytosol | - | Shewanella_baltica_S14_bc11__testmultiplegenomes.RAST.CDS.3556 or Shewanella_baltica_S14_bc11__testmultiplegenomes.RAST.CDS.4341 | -